Oxidative Phosphorylation in Escherichia coli (genome 562.28149)
Subsystem of BiGGr 562_28149, a genome-scale metabolic model of Escherichia coli (genome 562.28149). It holds 49 reactions and 94 genes.
The model file names no subsystems; reactions are grouped by the subsystem or pathway that their identifiers have in BiGG, VMH, KEGG or MetaCyc, so a group may be only a fragment of its pathway.

reaction | equation | compartment | EC | gene rule | PMID
G3PD5: glycerol-3-phosphate dehydrogenase (ubiquinone-8) | sn-glycerol 3-phosphate(2-) + ubiquinone-8 => glycerone phosphate(2-) + ubiquinol-8 | cytosol | - | (NDOHLCFO_04560 and NDOHLCFO_04559 and NDOHLCFO_04558) or NDOHLCFO_01021 | -
CRNBTCT: gamma-butyrobetainyl-CoA: carnitine CoA transferase | gamma-butyrobetainyl-CoA(3-) + (R)-carnitine <=> (R)-carnitinyl-CoA(3-) + 4-(trimethylammonio)butanoate | cytosol | 2.8.3.21 | NDOHLCFO_02151 | -
CRNCBCT: crotonobetainyl-CoA: carnitine CoA transferase | (R)-carnitine + (E)-4-(trimethylammonio)but-2-enoyl-CoA(3-) <=> (R)-carnitinyl-CoA(3-) + (E)-4-(trimethylammonio)but-2-enoate | cytosol | 2.8.3.21 | NDOHLCFO_02151 | -
CRNCDH: Carnityl-CoA dehydratse | (R)-carnitinyl-CoA(3-) <=> (E)-4-(trimethylammonio)but-2-enoyl-CoA(3-) + H2O | cytosol | 4.2.1.149 | NDOHLCFO_02149 | -
CRNCAR: carnitine-CoA racemase | (R)-carnitinyl-CoA(3-) <=> (S)-carnitinyl-CoA(3-) | cytosol | 5.1.1 | NDOHLCFO_02149 | -
CTBTCAL2: Crotonobetaine-CoA Ligase | ATP(4-) + coenzyme A(4-) + (E)-4-(trimethylammonio)but-2-enoate => ADP(3-) + (E)-4-(trimethylammonio)but-2-enoyl-CoA(3-) + phosphate | cytosol | - | NDOHLCFO_02150 | -
ATPS4rpp: ATP synthase (four protons for one ATP) (periplasm) | ADP(3-) [cytosol] + 4 hydron [periplasm] + phosphate [cytosol] <=> ATP(4-) [cytosol] + H2O [cytosol] + 3 hydron [cytosol] | several | 3.6.3.14 | (NDOHLCFO_01405 and NDOHLCFO_01397 and NDOHLCFO_01399 and NDOHLCFO_01401 and NDOHLCFO_01400 and NDOHLCFO_01398 and NDOHLCFO_01404 and NDOHLCFO_01402 and NDOHLCFO_01403) or (NDOHLCFO_01397 and NDOHLCFO_01399 and NDOHLCFO_01401 and NDOHLCFO_01400 and NDOHLCFO_01398 and NDOHLCFO_01404 and NDOHLCFO_01402 and NDOHLCFO_01403) | -
PPK2: polyphosphate kinase | ATP(4-) + diphosphate(3-) => ADP(3-) + triphosphate(4-) | cytosol | - | NDOHLCFO_00122 | -
PPK: polyphosphate kinase | ATP(4-) + phosphate => ADP(3-) + diphosphate(3-) | cytosol | - | NDOHLCFO_00122 | -
CRNDCAL2: D-Carnitine-CoA Ligase | ATP(4-) + coenzyme A(4-) + (S)-carnitine => ADP(3-) + (S)-carnitinyl-CoA(3-) + phosphate | cytosol | - | NDOHLCFO_02150 | -
CRNCAL2: Carnitine-CoA Ligase | ATP(4-) + coenzyme A(4-) + (R)-carnitine => ADP(3-) + (R)-carnitinyl-CoA(3-) + phosphate | cytosol | - | NDOHLCFO_02152 | -
NADH9: NADH dehydrogenase (demethylmenaquinone-8 & 0 protons) | 2-demethylmenaquinone-8 + hydron + NADH(2-) => 2-demethylmenaquinol-8 + NAD(1-) | cytosol | - | NDOHLCFO_03310 or NDOHLCFO_03211 or NDOHLCFO_02159 or NDOHLCFO_01378 | -
TMAOR2: Trimethylamine N-oxide reductase (demethylmenaquinol 8) | 2-demethylmenaquinol-8 + hydron + trimethylamine N-oxide => 2-demethylmenaquinone-8 + H2O + trimethylammonium | cytosol | - | NDOHLCFO_03112 and NDOHLCFO_03113 and NDOHLCFO_03111 | -
G3PD7: glycerol-3-phosphate dehydrogenase (demethylmenaquinone-8) | 2-demethylmenaquinone-8 + sn-glycerol 3-phosphate(2-) => 2-demethylmenaquinol-8 + glycerone phosphate(2-) | cytosol | 1.1.99.5 | NDOHLCFO_04560 and NDOHLCFO_04559 and NDOHLCFO_04558 | -
DMSOR2: Dimethyl sulfoxide reductase (Demethylmenaquinol 8) | 2-demethylmenaquinol-8 + dimethyl sulfoxide => 2-demethylmenaquinone-8 + dimethyl sulfide + H2O | cytosol | - | NDOHLCFO_03112 and NDOHLCFO_03113 and NDOHLCFO_03111 | -
NADPHQR4: NADPH Quinone Reductase (2-Demethylmenaquinone-8) | 2-demethylmenaquinone-8 + hydron + NADPH(4-) => 2-demethylmenaquinol-8 + NADP(3-) | cytosol | - | NDOHLCFO_00629 | -
TMAOR2pp: Trimethylamine N-oxide reductase (demethylmenaquinol 8) (periplasm) | 2-demethylmenaquinol-8 [cytosol] + hydron [periplasm] + trimethylamine N-oxide [periplasm] => 2-demethylmenaquinone-8 [cytosol] + H2O [periplasm] + trimethylammonium [periplasm] | several | - | (NDOHLCFO_03203 and NDOHLCFO_03202) or (NDOHLCFO_03483 and NDOHLCFO_03482) | -
HYD3pp: Hydrogenase (Demethylmenaquinone-8: 2 protons) (periplasm) | 2-demethylmenaquinone-8 [cytosol] + dihydrogen [cytosol] + 2 hydron [cytosol] => 2-demethylmenaquinol-8 [cytosol] + 2 hydron [periplasm] | several | 1.18.99.1 | (NDOHLCFO_03190 and NDOHLCFO_03191 and NDOHLCFO_03189) or (NDOHLCFO_00593 and NDOHLCFO_00596 and NDOHLCFO_00595 and NDOHLCFO_00594) | -
DMSOR2pp: Dimethyl sulfoxide reductase (Demethylmenaquinol 8) (periplasm) | 2-demethylmenaquinol-8 [cytosol] + dimethyl sulfoxide [periplasm] => 2-demethylmenaquinone-8 [cytosol] + dimethyl sulfide [periplasm] + H2O [periplasm] | several | - | NDOHLCFO_03483 and NDOHLCFO_03482 | -
NADH18pp: NADH dehydrogenase (demethylmenaquinone-8 & 3 protons) (periplasm) | 2-demethylmenaquinone-8 [cytosol] + 4 hydron [cytosol] + NADH(2-) [cytosol] => 2-demethylmenaquinol-8 [cytosol] + 3 hydron [periplasm] + NAD(1-) [cytosol] | several | 1.6.5.3 | NDOHLCFO_04593 and NDOHLCFO_04591 and NDOHLCFO_04598 and NDOHLCFO_04596 and NDOHLCFO_04592 and NDOHLCFO_04602 and NDOHLCFO_04590 and NDOHLCFO_04601 and NDOHLCFO_04597 and NDOHLCFO_04595 and NDOHLCFO_04600 and NDOHLCFO_04594 and NDOHLCFO_04599 | -
THD2pp: NAD(P) transhydrogenase (periplasm) | 2 hydron [periplasm] + NADH(2-) [cytosol] + NADP(3-) [cytosol] => 2 hydron [cytosol] + NAD(1-) [cytosol] + NADPH(4-) [cytosol] | several | 1.6.1.1 | NDOHLCFO_03761 and NDOHLCFO_03760 | -
NADH10: NADH dehydrogenase (menaquinone-8 & 0 protons) | hydron + menaquinone-8 + NADH(2-) => menaquinol-8 + NAD(1-) | cytosol | - | NDOHLCFO_03310 or NDOHLCFO_01378 or NDOHLCFO_02159 or NDOHLCFO_03211 | -
DMSOR1: Dimethyl sulfoxide reductase (Menaquinol 8) | dimethyl sulfoxide + menaquinol-8 => dimethyl sulfide + H2O + menaquinone-8 | cytosol | - | (NDOHLCFO_03774 and NDOHLCFO_03773 and NDOHLCFO_03775 and NDOHLCFO_03776) or (NDOHLCFO_03112 and NDOHLCFO_03113 and NDOHLCFO_03111) | -
G3PD6: glycerol-3-phosphate dehydrogenase (menaquinone-8) | sn-glycerol 3-phosphate(2-) + menaquinone-8 => glycerone phosphate(2-) + menaquinol-8 | cytosol | - | NDOHLCFO_04560 and NDOHLCFO_04559 and NDOHLCFO_04558 | -
TMAOR1: Trimethylamine N-oxide reductase (menaquinol 8) | hydron + menaquinol-8 + trimethylamine N-oxide => H2O + menaquinone-8 + trimethylammonium | cytosol | - | (NDOHLCFO_03112 and NDOHLCFO_03113 and NDOHLCFO_03111) or (NDOHLCFO_03774 and NDOHLCFO_03773 and NDOHLCFO_03775 and NDOHLCFO_03776) | -
HYD2pp: Hydrogenase (menaquinone8: 2 protons) (periplasm) | dihydrogen [cytosol] + 2 hydron [cytosol] + menaquinone-8 [cytosol] => 2 hydron [periplasm] + menaquinol-8 [cytosol] | several | - | (NDOHLCFO_03190 and NDOHLCFO_03191 and NDOHLCFO_03189) or (NDOHLCFO_00593 and NDOHLCFO_00596 and NDOHLCFO_00595 and NDOHLCFO_00594) | -
TMAOR1pp: Trimethylamine N-oxide reductase (menaquinol 8) (periplasm) | hydron [periplasm] + menaquinol-8 [cytosol] + trimethylamine N-oxide [periplasm] => H2O [periplasm] + menaquinone-8 [cytosol] + trimethylammonium [periplasm] | several | - | (NDOHLCFO_03203 and NDOHLCFO_03202) or (NDOHLCFO_03483 and NDOHLCFO_03482) | -
L_LACD3: L-Lactate dehydrogenase (menaquinone) | (S)-lactate + menaquinone-8 => menaquinol-8 + pyruvate | cytosol | 1.1.2.3 | (NDOHLCFO_02508 and NDOHLCFO_02510 and NDOHLCFO_02509) or NDOHLCFO_01266 | -
DMSOR1pp: Dimethyl sulfoxide reductase (Menaquinol 8) (periplasm) | dimethyl sulfoxide [periplasm] + menaquinol-8 [cytosol] => dimethyl sulfide [periplasm] + H2O [periplasm] + menaquinone-8 [cytosol] | several | - | NDOHLCFO_03483 and NDOHLCFO_03482 | -
NADPHQR3: NADPH Quinone Reductase (Menaquinone-8) | hydron + menaquinone-8 + NADPH(4-) => menaquinol-8 + NADP(3-) | cytosol | - | NDOHLCFO_00629 | -
CYTBD2pp: cytochrome oxidase bd (menaquinol-8: 2 protons) (periplasm) | 2 hydron [cytosol] + menaquinol-8 [cytosol] + 0.5 dioxygen [cytosol] => H2O [cytosol] + 2 hydron [periplasm] + menaquinone-8 [cytosol] | several | - | NDOHLCFO_03195 and NDOHLCFO_03196 | -
NADH17pp: NADH dehydrogenase (menaquinone-8 & 3 protons) (periplasm) | 4 hydron [cytosol] + menaquinone-8 [cytosol] + NADH(2-) [cytosol] => 3 hydron [periplasm] + menaquinol-8 [cytosol] + NAD(1-) [cytosol] | several | 1.6.5.3 | NDOHLCFO_04593 and NDOHLCFO_04591 and NDOHLCFO_04598 and NDOHLCFO_04596 and NDOHLCFO_04592 and NDOHLCFO_04602 and NDOHLCFO_04590 and NDOHLCFO_04601 and NDOHLCFO_04597 and NDOHLCFO_04595 and NDOHLCFO_04600 and NDOHLCFO_04594 and NDOHLCFO_04599 | -
QMO3: quinol monooxygenase (menaquinol 8) | menaquinol-8 + 2 dioxygen => 2 hydron + menaquinone-8 + 2 superoxide | cytosol | - | NDOHLCFO_00630 | -
NTRIR2x: nitrite Reductase (NADH) | 5 hydron + 3 NADH(2-) + nitrite => 2 H2O + 3 NAD(1-) + ammonium | cytosol | 1.7.1.15, 1.7.1.4 | NDOHLCFO_00961 and NDOHLCFO_00960 | -
NADTRHD: NAD transhydrogenase | NAD(1-) + NADPH(4-) => NADH(2-) + NADP(3-) | cytosol | 1.6.1.1, 1.6.1.2, 1.6.1.3 | NDOHLCFO_01626 | -
NADH5: NADH dehydrogenase (ubiquinone-8 ) | hydron + NADH(2-) + ubiquinone-8 => NAD(1-) + ubiquinol-8 | cytosol | - | NDOHLCFO_03310 or NDOHLCFO_02159 or NDOHLCFO_01378 or NDOHLCFO_03211 | -
NADH16pp: NADH dehydrogenase (ubiquinone-8 & 3 protons) (periplasm) | 4 hydron [cytosol] + NADH(2-) [cytosol] + ubiquinone-8 [cytosol] => 3 hydron [periplasm] + NAD(1-) [cytosol] + ubiquinol-8 [cytosol] | several | 1.6.5.3 | NDOHLCFO_00489 | -
CYTBDpp: cytochrome oxidase bd (ubiquinol-8: 2 protons) (periplasm) | 2 hydron [cytosol] + 0.5 dioxygen [cytosol] + ubiquinol-8 [cytosol] => H2O [cytosol] + 2 hydron [periplasm] + ubiquinone-8 [cytosol] | several | - | (NDOHLCFO_03195 and NDOHLCFO_03196) or (NDOHLCFO_02894 and NDOHLCFO_02893 and NDOHLCFO_02895) | -
NADPHQR2: NADPH Quinone Reductase (Ubiquinone-8) | hydron + NADPH(4-) + ubiquinone-8 => NADP(3-) + ubiquinol-8 | cytosol | - | NDOHLCFO_00629 | -
HYD1pp: hydrogenase (ubiquinone-8: 2 protons) (periplasm) | dihydrogen [cytosol] + 2 hydron [cytosol] + ubiquinone-8 [cytosol] => 2 hydron [periplasm] + ubiquinol-8 [cytosol] | several | - | (NDOHLCFO_03190 and NDOHLCFO_03191 and NDOHLCFO_03189) or (NDOHLCFO_00593 and NDOHLCFO_00596 and NDOHLCFO_00595 and NDOHLCFO_00594) or (NDOHLCFO_00320 and NDOHLCFO_00321 and NDOHLCFO_00322 and NDOHLCFO_00318 and NDOHLCFO_00319 and NDOHLCFO_00317) | -
CYTBO3_4pp: cytochrome oxidase bo3 (ubiquinol-8: 4 protons) (periplasm) | 4 hydron [cytosol] + 0.5 dioxygen [cytosol] + ubiquinol-8 [cytosol] => H2O [cytosol] + 4 hydron [periplasm] + ubiquinone-8 [cytosol] | several | - | NDOHLCFO_02626 and NDOHLCFO_02625 and NDOHLCFO_02623 and NDOHLCFO_02624 | -
FDH4pp: formate dehydrogenase (quinone-8) (periplasm) | formate [periplasm] + 2 hydron [cytosol] + ubiquinone-8 [cytosol] => CO2 [periplasm] + hydron [periplasm] + ubiquinol-8 [cytosol] | several | - | (NDOHLCFO_01554 and NDOHLCFO_01556 and NDOHLCFO_01553) or (NDOHLCFO_03908 and NDOHLCFO_03905 and NDOHLCFO_03906) | -
FDH5pp: Formate Dehydrogenase (menaquinone-8) (periplasm) | formate [periplasm] + 2 hydron [cytosol] + menaquinone-8 [cytosol] => CO2 [periplasm] + hydron [periplasm] + menaquinol-8 [cytosol] | several | - | (NDOHLCFO_03908 and NDOHLCFO_03905 and NDOHLCFO_03906) or (NDOHLCFO_01554 and NDOHLCFO_01556 and NDOHLCFO_01553) | -
POX: pyruvate oxidase | H2O + pyruvate + ubiquinone-8 => acetate + CO2 + ubiquinol-8 | cytosol | - | NDOHLCFO_03088 | -
GLCDpp: Glucose dehydrogenase (ubiquinone-8 as acceptor) (periplasm) | D-glucopyranose [periplasm] + H2O [periplasm] + ubiquinone-8 [cytosol] => D-gluconate [periplasm] + hydron [periplasm] + ubiquinol-8 [cytosol] | several | - | NDOHLCFO_02233 or NDOHLCFO_03054 | -
L_LACD2: L-Lactate dehydrogenase (ubiquinone) | (S)-lactate + ubiquinone-8 => pyruvate + ubiquinol-8 | cytosol | 1.1.2.3 | (NDOHLCFO_02510 and NDOHLCFO_02508 and NDOHLCFO_02509) or NDOHLCFO_01266 | -
LDH_D2: D-lactate dehydrogenase | (R)-lactate + ubiquinone-8 => pyruvate + ubiquinol-8 | cytosol | - | NDOHLCFO_04395 | -
QMO2: quinol monooxygenase (Ubiquinol-8) | 2 dioxygen + ubiquinol-8 => 2 hydron + 2 superoxide + ubiquinone-8 | cytosol | - | NDOHLCFO_00630 | -
SUCDi: succinate dehydrogenase (irreversible) | ubiquinone-8 + succinate(2-) => fumarate(2-) + ubiquinol-8 | cytosol | - | NDOHLCFO_02882 and NDOHLCFO_02883 and NDOHLCFO_02884 and NDOHLCFO_02885 | -

Genes: NDOHLCFO_04560, NDOHLCFO_04559, NDOHLCFO_04558, NDOHLCFO_01021, NDOHLCFO_03088, NDOHLCFO_03310, NDOHLCFO_03211, NDOHLCFO_02159, NDOHLCFO_01378, NDOHLCFO_03774, NDOHLCFO_03773, NDOHLCFO_03775, NDOHLCFO_03776, NDOHLCFO_03112, NDOHLCFO_03113, NDOHLCFO_03111, NDOHLCFO_02151, NDOHLCFO_02149, NDOHLCFO_01626, NDOHLCFO_00961, NDOHLCFO_00960, NDOHLCFO_03761, NDOHLCFO_03760, NDOHLCFO_03203, NDOHLCFO_03202, NDOHLCFO_03483, NDOHLCFO_03482, NDOHLCFO_01405, NDOHLCFO_01397, NDOHLCFO_01399, NDOHLCFO_01401, NDOHLCFO_01400, NDOHLCFO_01398, NDOHLCFO_01404, NDOHLCFO_01402, NDOHLCFO_01403, NDOHLCFO_02233, NDOHLCFO_03054, NDOHLCFO_03190, NDOHLCFO_03191, NDOHLCFO_03189, NDOHLCFO_00593, NDOHLCFO_00596, NDOHLCFO_00595, NDOHLCFO_00594, NDOHLCFO_03195, NDOHLCFO_03196, NDOHLCFO_02894, NDOHLCFO_02893, NDOHLCFO_02895, NDOHLCFO_02508, NDOHLCFO_02510, NDOHLCFO_02509, NDOHLCFO_01266, NDOHLCFO_00629, NDOHLCFO_00122, NDOHLCFO_04395, NDOHLCFO_00630, NDOHLCFO_00320, NDOHLCFO_00321, NDOHLCFO_00322, NDOHLCFO_00318, NDOHLCFO_00319, NDOHLCFO_00317, NDOHLCFO_02626, NDOHLCFO_02625, NDOHLCFO_02623, NDOHLCFO_02624, NDOHLCFO_02882, NDOHLCFO_02883, NDOHLCFO_02884, NDOHLCFO_02885, NDOHLCFO_00489, NDOHLCFO_04593, NDOHLCFO_04591, NDOHLCFO_04598, NDOHLCFO_04596, NDOHLCFO_04592, NDOHLCFO_04602, NDOHLCFO_04590, NDOHLCFO_04601, NDOHLCFO_04597, NDOHLCFO_04595, NDOHLCFO_04600, NDOHLCFO_04594, NDOHLCFO_04599, NDOHLCFO_02150, NDOHLCFO_02152, NDOHLCFO_01554, NDOHLCFO_01556, NDOHLCFO_01553, NDOHLCFO_03908, NDOHLCFO_03905, NDOHLCFO_03906